Purine metabolism in Eshraghiella crossota DSM 2876
Subsystem of . (ModelSEED/MicrobiomeNotebooks), a genome-scale metabolic model of Eshraghiella crossota DSM 2876. It holds 53 reactions and 40 genes.
The model file names no subsystems; reactions are grouped by the subsystem or pathway that their identifiers have in BiGG, VMH, KEGG or MetaCyc, so a group may be only a fragment of its pathway.

1. XTP pyrophosphohydrolase (rxn01962_c0), EC 3.6.1.-, 3.6.1.19, 3.6.1.66
   H2O + XTP → PPi + 2 H+ + XMP  (cytosol)
   Genes: HIHCLH_02355 or HIHCLH_10205

2. Xanthosine-5'-phosphate:L-glutamine amido-ligase (AMP-forming) (rxn00917_c0), EC 6.3.5.2
   H2O + ATP + L-Glutamine + XMP → PPi + AMP + L-Glutamate + 3 H+ + GMP  (cytosol)
   Genes: HIHCLH_02180 or HIHCLH_02180

3. ATP:GMP phosphotransferase (rxn00239_c0), EC 2.7.4.8
   ATP + H+ + GMP ⇌ ADP + GDP  (cytosol)
   Genes: HIHCLH_00110 or HIHCLH_07245 or HIHCLH_00110

4. IMP:NAD+ oxidoreductase (rxn00834_c0), EC 1.1.1.205
   H2O + NAD + IMP ⇌ NADH + H+ + XMP  (cytosol)
   Genes: HIHCLH_04470

5. guanosine-3',5'-bis(diphosphate) 3'-diphosphohydrolase (rxn00242_c0), EC 3.1.7.2
   H2O + Guanosine 3',5'-bis(diphosphate) → PPi + GDP  (cytosol)
   Genes: HIHCLH_09060 or HIHCLH_09110

6. Inosine 5'-triphosphate pyrophosphohydrolase (rxn00514_c0), EC 3.6.1.-, 3.6.1.19, 3.6.1.8
   H2O + ITP → PPi + 2 H+ + IMP  (cytosol)
   Genes: HIHCLH_02355 or HIHCLH_10205

7. IMP:L-aspartate ligase (GDP-forming) (rxn00838_c0), EC 6.3.4.4
   GTP + L-Aspartate + IMP → Phosphate + GDP + 2 H+ + Adenylosuccinate  (cytosol)
   Genes: HIHCLH_09720

8. N6-(1,2-dicarboxyethyl)AMP AMP-lyase (fumarate-forming) (rxn00800_c0), EC 4.3.2.2
   Adenylosuccinate ⇌ AMP + Fumarate  (cytosol)
   Genes: HIHCLH_09725 or HIHCLH_09725

9. 1-(5'-Phosphoribosyl)-5-amino-4-(N-succinocarboxamide)-imidazole AMP-lyase (rxn03136_c0), EC 4.3.2.2
   SAICAR ⇌ H+ + Fumarate + AICAR  (cytosol)
   Genes: HIHCLH_09725

10. 1-(5'-Phosphoribosyl)-5-amino-4-imidazolecarboxamide:pyrophosphate phosphoribosyltransferase (rxn03039_c0), EC 2.4.2.7
   PPi + H+ + AICAR ⇌ PRPP + 5-Amino-4-imidazolecarboxyamide  (cytosol)
   Genes: HIHCLH_09065

11. IMP:diphosphate phospho-D-ribosyltransferase (rxn00836_c0), EC 2.4.2.8
   PRPP + HYXN → PPi + H+ + IMP  (cytosol)
   Genes: HIHCLH_01000

12. IMP 1,2-hydrolase (decyclizing) (rxn00832_c0), EC 2.1.2.3, 3.5.4.10
   H2O + IMP ⇌ FAICAR  (cytosol)
   Genes: HIHCLH_01400

13. 10-Formyltetrahydrofolate:5'-phosphoribosyl-5-amino-4-imidazolecarboxamide formyltransferase (rxn03137_c0), EC 2.1.2.3
   10-Formyltetrahydrofolate + AICAR ⇌ Tetrahydrofolate + FAICAR  (cytosol)
   Genes: HIHCLH_01395

14. 10-Formyltetrahydrofolate:5'-phosphoribosylglycinamide formyltransferase (rxn03004_c0), EC 2.1.2.2
   10-Formyltetrahydrofolate + GAR ⇌ H+ + Tetrahydrofolate + N-Formyl-GAR  (cytosol)
   Genes: HIHCLH_08875

15. 5'-Phosphoribosylformylglycinamide:L-glutamine amido-ligase (ADP-forming) (rxn03084_c0), EC 6.3.5.3
   H2O + ATP + L-Glutamine + N-Formyl-GAR → ADP + Phosphate + L-Glutamate + H+ + 5'-Phosphoribosylformylglycinamidine  (cytosol)
   Genes: HIHCLH_05200 and HIHCLH_05200

16. 2-(Formamido)-N1-(5-phosphoribosyl)acetamidine cyclo-ligase (ADP-forming) (rxn02937_c0), EC 6.3.3.1
   ATP + 5'-Phosphoribosylformylglycinamidine → ADP + Phosphate + H+ + AIR  (cytosol)
   Genes: HIHCLH_08880

17. AMP:diphosphate phospho-D-ribosyltransferase (rxn00139_c0), EC 2.4.2.7, 2.4.2.8
   PRPP + Adenine → PPi + AMP + H+  (cytosol)
   Genes: HIHCLH_09065

18. 5-phosphoribosylamine:diphosphate phospho-alpha-D-ribosyltransferase (glutamate-amidating) (rxn00790_c0), EC 2.4.2.14
   H2O + L-Glutamine + PRPP → PPi + L-Glutamate + H+ + 5-Phosphoribosylamine  (cytosol)
   Genes: HIHCLH_04335 or HIHCLH_09730

19. 5-Phospho-D-ribosylamine:glycine ligase (ADP-forming) (rxn02895_c0), EC 6.3.4.13
   ATP + Glycine + 5-Phosphoribosylamine → ADP + Phosphate + H+ + GAR  (cytosol)
   Genes: HIHCLH_08870

20. GMP:diphosphate 5-phospho-alpha-D-ribosyltransferase (rxn00915_c0), EC 2.4.2.22, 2.4.2.7, 2.4.2.8
   PRPP + Guanine → PPi + H+ + GMP  (cytosol)
   Genes: HIHCLH_01000

21. XMP:pyrophosphate phosphoribosyltransferase (rxn01544_c0), EC 2.4.2.22, 2.4.2.8
   PRPP + XAN → PPi + H+ + XMP  (cytosol)
   Genes: HIHCLH_08020

22. ATP:AMP phosphotransferase (rxn00097_c0), EC 2.7.4.3
   ATP + AMP + H+ ⇌ 2 ADP  (cytosol)
   Genes: HIHCLH_10715

23. 2'-Deoxyguanosine 5'-triphosphate:oxydized-thioredoxin 2'-oxidoreductase (rxn05234_c0), EC 1.17.4.2
   GTP + trdrd → H2O + dGTP + trdox  (cytosol)
   Genes: HIHCLH_08495

24. dGTP:pyruvate 2-O-phosphotransferase (rxn01354_c0), EC 2.7.1.40
   Pyruvate + dGTP ⇌ Phosphoenolpyruvate + H+ + dGDP  (cytosol)
   Genes: HIHCLH_04250 or HIHCLH_08255

25. dATP:pyruvate 2-O-phosphotransferase (rxn00840_c0), EC 2.7.1.40
   Pyruvate + dATP ⇌ Phosphoenolpyruvate + H+ + dADP  (cytosol)
   Genes: HIHCLH_04250 or HIHCLH_08255

26. ATP:dAMP phosphotransferase (rxn01127_c0), EC 2.7.4.11, 2.7.4.3
   ATP + H+ + dAMP ⇌ ADP + dADP  (cytosol)
   Genes: HIHCLH_10715

27. ATP:(d)GMP phosphotransferase (rxn01509_c0), EC 2.7.4.12, 2.7.4.8
   ATP + H+ + dGMP ⇌ ADP + dGDP  (cytosol)
   Genes: HIHCLH_00110 or HIHCLH_07245

28. dGTP triphosphohydrolase (rxn01352_c0), EC 3.1.5.1
   H2O + dGTP ⇌ Deoxyguanosine + Triphosphate  (cytosol)
   Genes: HIHCLH_05935

29. Deoxyguanosine:orthophosphate ribosyltransferase (rxn01446_c0), EC 2.4.2.1, 2.4.2.4
   Phosphate + Deoxyguanosine ⇌ Guanine + deoxyribose-1-phosphate  (cytosol)
   Genes: HIHCLH_08465

30. guanosine:phosphate alpha-D-ribosyltransferase (rxn01548_c0), EC 2.4.2.1, 2.4.2.15
   Phosphate + Guanosine ⇌ Guanine + Ribose 1-phosphate  (cytosol)
   Genes: HIHCLH_08465

31. inosine:phosphate alpha-D-ribosyltransferase (rxn01358_c0), EC 2.4.2.1, 2.4.2.15
   Phosphate + Inosine ⇌ HYXN + Ribose 1-phosphate  (cytosol)
   Genes: HIHCLH_08465

32. Deoxyinosine:orthophosphate ribosyltransferase (rxn01985_c0), EC 2.4.2.1, 2.4.2.4
   Phosphate + Deoxyinosine ⇌ HYXN + deoxyribose-1-phosphate  (cytosol)
   Genes: HIHCLH_08465

33. Deoxyadenosine:orthophosphate ribosyltransferase (rxn01859_c0), EC 2.4.2.1
   Phosphate + Deoxyadenosine ⇌ Adenine + deoxyribose-1-phosphate  (cytosol)
   Genes: HIHCLH_08465

34. Adenosine:phosphate alpha-D-ribosyltransferase (rxn01138_c0), EC 2.4.2.1
   Phosphate + Adenosine ⇌ Adenine + Ribose 1-phosphate  (cytosol)
   Genes: HIHCLH_08465

35. Xanthosine:orthophosphate ribosyltransferase (rxn01649_c0), EC 2.4.2.-, 2.4.2.1
   Phosphate + Xanthosine ⇌ XAN + Ribose 1-phosphate  (cytosol)
   Genes: HIHCLH_08465

36. P1,P4-bis(5'-adenosyl)-tetraphosphate adenylohydrolase (rxn00133_c0), EC 3.6.1.17, 3.6.1.61
   H2O + AppppA ⇌ ATP + AMP + H+  (cytosol)
   Genes: HIHCLH_07025

37. 5-carboxyamino-1-(5-phospho-D-ribosyl)imidazole carboxymutase (rxn05115_c0), EC 5.4.99.18
   5-phosphoribosyl-5-carboxyaminoimidazole ⇌ 5'-Phosphoribosyl-4-carboxy-5-aminoimidazole  (cytosol)
   Genes: HIHCLH_08885

38. 1-(5-Phosphoribosyl)-5-amino-4-carboxyimidazole:L-aspartate ligase (ADP-forming) (rxn03147_c0), EC 6.3.2.6
   ATP + L-Aspartate + 5'-Phosphoribosyl-4-carboxy-5-aminoimidazole → ADP + Phosphate + H+ + SAICAR  (cytosol)
   Genes: HIHCLH_09735

39. ADPribose ribophosphohydrolase (rxn00775_c0), EC 3.6.1.-, 3.6.1.13, 3.6.1.21
   H2O + ADPribose → AMP + 2 H+ + ribose-5-phosphate  (cytosol)
   Genes: HIHCLH_06875 or HIHCLH_07220

40. GTP:pyruvate 2-O-phosphotransferase (rxn00304_c0), EC 2.7.1.40
   Pyruvate + GTP → GDP + Phosphoenolpyruvate + H+  (cytosol)
   Genes: HIHCLH_04250 or HIHCLH_08255

41. ATP:GTP 3'-diphosphotransferase (rxn00303_c0), EC 2.7.6.5
   ATP + GTP → AMP + 2 H+ + Guanosine 5'-triphosphate,3'-diphosphate  (cytosol)
   Genes: HIHCLH_09060 or HIHCLH_05110 or HIHCLH_07445 or HIHCLH_09060

42. ATP diphosphate-lyase (cyclizing; 3',5'-cyclic-AMP-forming) (rxn00065_c0), EC 4.6.1.1
   ATP → PPi + H+ + cAMP  (cytosol)
   Genes: HIHCLH_10020 or HIHCLH_10020

43. GTP phosphohydrolase (vesicle-releasing) (rxn00241_c0), EC 3.6.1.15, 3.6.1.5, 3.6.5.1
   H2O + GTP → Phosphate + GDP + H+  (cytosol)
   Genes: HIHCLH_08340

44. 2'-Deoxyguanosine 5'-diphosphate:oxidized-thioredoxin 2'-oxidoreductase (rxn05233_c0), EC 1.17.4.1
   GDP + trdrd → H2O + dGDP + trdox  (cytosol)
   Genes: HIHCLH_02050

45. ATP:carbamate phosphotransferase (rxn00114_c0), EC 2.7.2.2
   ATP + CO2 + NH3 ⇌ ADP + 2 H+ + Carbamoylphosphate  (cytosol)
   Genes: HIHCLH_05755

46. 2'-Deoxyinosine-5'-triphosphate pyrophosphohydrolase (rxn02518_c0), EC 3.6.1.-, 3.6.1.19
   H2O + dITP → PPi + 2 H+ + dIMP  (cytosol)
   Genes: HIHCLH_02355 or HIHCLH_10205

47. Deoxyadenosine aminohydrolase (rxn01858_c0), EC 3.5.4.4
   H2O + H+ + Deoxyadenosine → NH3 + Deoxyinosine  (cytosol)
   Genes: HIHCLH_02675 or HIHCLH_11965

48. Adenosine aminohydrolase (rxn01137_c0), EC 3.5.4.4
   H2O + H+ + Adenosine → NH3 + Inosine  (cytosol)
   Genes: HIHCLH_02675 or HIHCLH_11965

49. 2'-Deoxyadenosine 5'-triphosphate:oxydized-thioredoxin 2'-oxidoreductase (rxn05232_c0), EC 1.17.4.2
   ATP + trdrd → H2O + dATP + trdox  (cytosol)
   Genes: HIHCLH_08495

50. rxn04457 (rxn04457_c0)
   5-Hydroxy-2-oxo-4-ureido-2,5-dihydro-1H-imidazole-5-carboxylate → CO2 + (R)-Allantoin  (cytosol)

51. ATP hydrolysis (rxn00062_c0), EC 3.6.1.15, 3.6.1.3, 3.6.1.5
   ATP + H2O → ADP + Phosphate + H+  (cytosol)

52. ATP:GDP phosphotransferase (rxn00237_c0), EC 2.7.4.6
   ATP + GDP → ADP + GTP  (cytosol)

53. ATP:sulfate adenylyltransferase (rxn00379_c0), EC 2.7.7.4
   ATP + Sulfate → PPi + APS  (cytosol)

Genes: HIHCLH_01000, HIHCLH_08465, HIHCLH_09725, HIHCLH_09065, HIHCLH_02355, HIHCLH_10205, HIHCLH_09060, HIHCLH_09110, HIHCLH_10715, HIHCLH_04250, HIHCLH_08255, HIHCLH_02180, HIHCLH_08495, HIHCLH_04335, HIHCLH_09730, HIHCLH_09720, HIHCLH_05935, HIHCLH_00110, HIHCLH_07245, HIHCLH_07025, HIHCLH_09735, HIHCLH_08020, HIHCLH_01400, HIHCLH_08885, HIHCLH_06875, HIHCLH_07220, HIHCLH_08870, HIHCLH_05110, HIHCLH_07445, HIHCLH_10020, HIHCLH_08880, HIHCLH_01395, HIHCLH_04470, HIHCLH_08340, HIHCLH_05200, HIHCLH_02050, HIHCLH_05755, HIHCLH_08875, HIHCLH_02675, HIHCLH_11965